AGORA2 Enterococcus faecium 7430166 3: Pyruvate metabolism
Organism: Enterococcus faecium 7430166 3
18 reactions and 19 genes.

reaction | equation | compartment | EC | gene rule | PMID
acetaldehyde dehydrogenase (acetylating) | Acetaldehyde + CoA + NAD+ ⇌ Acetyl-CoA + H+ + NADH | cytosol | 1.2.1.10 | SEO_RS04275 | -
Acetyl-CoA:carbon-dioxide ligase (ADP-forming) | Acetyl-CoA + Carboxybiotin-carboxyl-carrier protein → Holocarboxylase (biotin covalent bound to Lys residue of apoC) + Malonyl-CoA | cytosol | 6.4.1.2 | SEO_RS08160 and SEO_RS08165 | -
Pyruvate-flavodoxin oxidoreductase (EC 1.2.7.-) | Acetyl-CoA + CO2 + Reduced ferredoxin ⇌ CoA + Oxidized ferredoxin + H+ + Pyruvate | cytosol | 1.2.7.1 | SEO_RS09180 | -
D-Lactate Dehydrogenase | D-lactate + NAD+ ⇌ H+ + NADH + Pyruvate | cytosol | 1.1.1.28 | SEO_RS11295 or SEO_RS14380 | -
pyruvate formate lyase | CoA + Pyruvate → Acetyl-CoA + Formate | cytosol | 2.3.1.54 | SEO_RS11445 or SEO_RS11440 | -
phosphotransacetylase | Acetyl-CoA + phosphate ⇌ Acetyl phosphate + CoA | cytosol | 2.3.1.8 | SEO_RS13440 | -
acetate kinase | Acetate + ATP ⇌ Acetyl phosphate + ADP | cytosol | 2.7.2.1 | SEO_RS05830 | -
pyruvate oxidase | H+ + O2 + phosphate + Pyruvate → Acetyl phosphate + CO2 + Hydrogen peroxide | cytosol | 1.2.3.3 | SEO_RS03455 | -
alcohol dehydrogenase (glycerol) | D-Glyceraldehyde + H+ + NADH ⇌ Glycerol + NAD+ | cytosol | 1.1.1.1 | SEO_RS04275 | -
Dihydroxyacetone phosphotransferase | glycerone + Phosphoenolpyruvate → Dihydroxyacetone phosphate + Pyruvate | cytosol | 2.7.1.121 | SEO_RS05005 or SEO_RS05005 or SEO_RS05015 or SEO_RS05010 | -
Methylglyoxal Synthase | Dihydroxyacetone phosphate → methylglyoxal + phosphate | cytosol | 4.2.3.3 | SEO_RS06800 | -
Lactoylglutathione Lyase | Reduced glutathione + methylglyoxal → (R)-S-lactoylglutathionate(1-) | cytosol | 4.4.1.5 | SEO_RS13055 | -
Hydroxyacylglutathione Hydrolase | H2O + (R)-S-lactoylglutathionate(1-) → Reduced glutathione + H+ + D-lactate | cytosol | 3.1.2.6 | SEO_RS10940 | -
D-Lactate dehydrogenase irreversible | 2 Ferricytochrome c + D-lactate → 2 Ferrocytochrome C + 2 H+ + Pyruvate | cytosol | 1.1.2.4, 1.1.2.5 | SEO_RS14380 or SEO_RS11295 | -
D-lactate dehydrogenase | D-lactate + Ubiquinone-8 → Pyruvate + Ubiquinol-8 | cytosol | 1.1.2.4 | SEO_RS14380 or SEO_RS11295 | -
L-Lactate dehydrogenase, irreversible | 2 Ferricytochrome c + L-lactate → 2 Ferrocytochrome C + 2 H+ + Pyruvate | cytosol | - | SEO_RS10355 or SEO_RS15015 | -
L-Lactate dehydrogenase (ubiquinone) | L-lactate + Ubiquinone-8 → Pyruvate + Ubiquinol-8 | cytosol | 1.1.2.3 | SEO_RS10355 or SEO_RS15015 | -
L-Lactate dehydrogenase (menaquinone) | L-lactate + Menaquinone 8 → Menaquinol 8 + Pyruvate | cytosol | 1.1.2.3 | SEO_RS15015 or SEO_RS10355 | -

Genes: SEO_RS04275, SEO_RS08160, SEO_RS08165, SEO_RS05830, SEO_RS05005, SEO_RS05015, SEO_RS05010, SEO_RS14380, SEO_RS11295, SEO_RS10940, SEO_RS13055, SEO_RS10355, SEO_RS15015, SEO_RS06800, SEO_RS11445, SEO_RS11440, SEO_RS09180, SEO_RS13440, SEO_RS03455